halo_metacycmodel_50 (Halo-GEM): anhydromuropeptides recycling I
Organism: an organism that the file does not name
10 reactions and 10 genes.

1. anhydro-N-acetylmuramoyl-L-alanine amidase;1,6-anhydro-N-acetylmuramoyl-L-alanine amidase (RXN0-5225), EC 3.5.1.28
   GlcNAc-1,6-anhMurNAc-L-Ala-gamma-D-Glu-DAP-D-Ala + H2O -> N-acetyl-beta-D-glucosamine-1,6-anhydro-N-acetyl-beta-D-muramate + L-alanyl-gamma-D-glutamyl-meso-2,6-diaminopimeloyl-D-alanine  (system)
   Genes: g1144

2. beta-N-acetylhexosaminidase;glcNAc-1,6-anhMurNAcaminidase (RXN0-5226), EC 3.2.1.52
   N-acetyl-beta-D-glucosamine-1,6-anhydro-N-acetyl-beta-D-muramate + H2O -> 1,6-anhydro-N-acetyl-beta-muramate + N-acetyl-beta-D-glucosamine  (system)
   Genes: g3682

3. anhydro-N-acetylmuramic acid kinase (RXN0-4621), EC 2.7.1.170
   ATP + 1,6-anhydro-N-acetyl-beta-muramate + H2O -> ADP + N-acetyl-D-muramate 6-phosphate + H+  (system)
   Genes: g2321

4. peptidoglycan LD-carboxypeptidase;muramoyltetrapeptide carboxypeptidase;L,D-carboxypeptidase (RXN0-5227), EC 3.4.17.13
   L-alanyl-gamma-D-glutamyl-meso-2,6-diaminopimeloyl-D-alanine + H2O -> D-alanine + L-alanyl-gamma-D-glutamyl-meso-diaminopimelate  (system)
   Genes: g2246 or g3061

5. UDP-N-acetylmuramate--L-alanyl-gamma-D-glutamyl-meso-2,6-diaminoheptandioate ligase;UDP-N-acetylmuramate:L-alanyl-gamma-D-glutamyl-meso-diaminopimelate ligase (RXN0-2361), EC 6.3.2.45
   ATP + L-alanyl-gamma-D-glutamyl-meso-diaminopimelate + UDP-N-acetyl-alpha-D-muramate -> ADP + H+ + phosphate + UDP-N-acetyl-alpha-D-muramoyl-L-alanyl-gamma-D-glutamyl-meso-2,6-diaminopimelate  (system)
   Genes: g3551

6. phosphoglucosamine mutase (5.4.2.10-RXN), EC 5.4.2.10
   D-Glucosamine phosphate <-> alpha-D-glucosamine 1-phosphate  (system)
   Genes: g0547

7. glucosamine-1-phosphate N-acetyltransferase;glucosamine-1-phosphate acetyltransferase (2.3.1.157-RXN), EC 2.3.1.157
   acetyl-CoA + alpha-D-glucosamine 1-phosphate -> CoA + N-acetyl-alpha-D-glucosamine 1-phosphate + H+  (system)
   Genes: g1881

8. UDP-N-acetylglucosamine pyrophosphorylase;N-acetylglucosamine-1-phosphate uridylyltransferase;N-acetylglucosamine-1-phosphate uridyltransferase;UDP-N-acetylglucosamine diphosphorylase (NAG1P-URIDYLTRANS-RXN), EC 2.7.7.23
   N-acetyl-alpha-D-glucosamine 1-phosphate + H+ + UTP -> diphosphate + UDP-N-acetyl-alpha-D-glucosamine  (system)
   Genes: g1881

9. UDP-N-acetylglucosamine 1-carboxyvinyltransferase;UDP-N-acetylglucosamine enolpyruvyl transferase (UDPNACETYLGLUCOSAMENOLPYRTRANS-RXN), EC 2.5.1.7
   phosphoenolpyruvate + UDP-N-acetyl-alpha-D-glucosamine -> phosphate + UDP-N-acetyl-alpha-D-glucosamine-enolpyruvate  (system)
   Genes: g0383

10. UDP-N-acetylenolpyruvylglucosamine reductase;UDP-N-acetylenolpyruvoylglucosamine reductase (UDPNACETYLMURAMATEDEHYDROG-RXN), EC 1.3.1.98
   NADPH + H+ + UDP-N-acetyl-alpha-D-glucosamine-enolpyruvate -> NADP+ + UDP-N-acetyl-alpha-D-muramate  (system)
   Genes: g0332

Genes: g2246, g3061, g3682, g1144, g2321, g3551, g0547, g1881, g0332, g0383